De Novo Triacylglycerol Biosynthesis TG(a-25:0/12:0/i-18:0) (SMP0038787, PW039691)

Organism: Homo sapiens
Category: Metabolic

Description:
A triglyceride (TG, triacylglycerol, TAG, or triacylglyceride) is an ester derived from glycerol and three fatty acids. Triglycerides are the main constituents of body fat in humans and other animals, as well as vegetable fat. They are also present in the blood to enable the bidirectional transference of adipose fat and blood glucose from the liver, and are a major component of human skin oils. (Wikipedia) De novo biosynthesis of triglycerides is also known as the phosphatidic acid pathway, and it is mainly associated with the liver and adipose tissue. All membrane-localized enzymes are coloured dark green in the image. First, dihydroxyacetone phosphate (or glycerone phosphate) from glycolysis is used by the cytosolic enzyme glycerol-3-phosphate dehydrogenase [NAD(+)] to synthesize sn-glycerol 3-phosphate. Second, the mitochondrial outer membrane enzyme glycerol-3-phosphate acyltransferase esterifies an acyl-group to the sn-1 position of sn-glycerol 3-phosphate to form 1-acyl-sn-glycerol 3-phosphate (lysophosphatidic acid or LPA). The next three steps are localized to the endoplasmic reticulum membrane. The enzyme 1-acyl-sn-glycerol-3-phosphate acyltransferase converts LPA into phosphatidic acid (1,2-diacyl-sn-glycerol 3-phosphate) by esterifying an acyl-group to the sn-2 position of the glycerol backbone. Next, magnesium-dependent phosphatidate phosphatase catalyzes the conversion of phosphatidic acid into diacylglycerol. Last, the enzyme diacylglycerol O-acyltransferase synthesizes triacylglycerol from diacylglycerol and a fatty acyl-CoA.

Steps:
1. NADH + Dihydroxyacetone phosphate + Hydrogen Ion => NAD + Glycerol 3-phosphate; catalyst: Glycerol-3-phosphate dehydrogenase [NAD(+)], cytoplasmic (GPD1)
2. Anteisopentacosanoyl-CoA + Glycerol 3-phosphate => Coenzyme A + LPA(a-25:0/0:0); catalyst: Glycerol-3-phosphate acyltransferase 1, mitochondrial (GPAM)
3. LPA(a-25:0/0:0) + Lauroyl-CoA => Coenzyme A + PA(a-25:0/12:0); catalyst: 1-acyl-sn-glycerol-3-phosphate acyltransferase alpha (AGPAT1)
4. Water + PA(a-25:0/12:0) => Phosphate + DG(a-25:0/12:0/0:0); catalyst: Phosphatidate phosphatase LPIN1 (LPIN1)
5. Isooctadecanoyl-CoA + DG(a-25:0/12:0/0:0) => Coenzyme A + TG(a-25:0/12:0/i-18:0); catalyst: Diacylglycerol O-acyltransferase 1 (DGAT1)

Linked pathways:
Glycolysis via Dihydroxyacetone phosphate

Proteins:
Glycerol-3-phosphate acyltransferase 1, mitochondrial (GPAM, Q9HCL2); Glycerol-3-phosphate dehydrogenase [NAD(+)], cytoplasmic (GPD1, P21695); 1-acyl-sn-glycerol-3-phosphate acyltransferase alpha (AGPAT1, Q99943); Diacylglycerol O-acyltransferase 1 (DGAT1, O75907); Phosphatidate phosphatase LPIN1 (LPIN1, Q14693)

Metabolites:
Anteisopentacosanoyl-CoA; Coenzyme A; DG(a-25:0/12:0/0:0); Dihydroxyacetone phosphate; Glycerol 3-phosphate; Hydrogen Ion; Isooctadecanoyl-CoA; LPA(a-25:0/0:0); Lauroyl-CoA; NAD; NADH; PA(a-25:0/12:0); Phosphate; TG(a-25:0/12:0/i-18:0); Water

References:
PMID 18238778, PMID 21873652, PMID 16214399, PMID 8944226, PMID 24549054, PMID 7772607, PMID 14702039, PMID 17974005